Gut microbiome atlas model msp_0175: Peptidoglycan biosynthesis
Organism: Lachnospiraceae bacterium TF01-11 / [Clostridium] sp. CAG:122 (metagenomic species pangenome msp_0175)
8 reactions.
The model file names no subsystems; reactions are grouped by the subsystem or pathway that their identifiers have in BiGG, VMH, KEGG or MetaCyc, so a group may be only a fragment of its pathway.

1. UDP-N-acetylmuramoyl-L-alanyl-D-glutamyl-L-lysine:alanyl-D-alanine (rxn03140), EC 6.3.2.10
   ATP + Ala-Ala + UDP-N-acetylmuramoyl-L-alanyl-D-glutamyl-L-lysine => ADP + Phosphate + H+ + UDP-N-acetylmuramoyl-L-alanyl-D-glutamyl-L-lysyl-D-alanyl-D-alanine  (cytosol)

2. UDP-N-acetylmuramoyl-L-alanyl-D-glutamyl-L-lysine:alanyl-D-alanine (rxn03141), EC 6.3.2.10
   ATP + Ala-Ala + UDP-N-acetylmuramoyl-L-alanyl-gamma-D-glutamyl-L-lysine => ADP + Phosphate + H+ + UDPMurAc(oyl-L-Ala-D-gamma-Glu-L-Lys-D-Ala-D-Ala)  (cytosol)

3. UDPMurAc(oyl-L-Ala-D-gamma-Glu-L-Lys-D-Ala-D-Ala):undecaprenyl- (rxn03903), EC 2.7.8.13
   Undecaprenylphosphate + UDPMurAc(oyl-L-Ala-D-gamma-Glu-L-Lys-D-Ala-D-Ala) <=> UMP + MurAc(oyl-L-Ala-D-gamma-Glu-L-Lys-D-Ala-D-Ala)-diphospho- undecaprenol  (cytosol)

4. UDPMurAc(oyl-L-Ala-D-gamma-Glu-L-Lys-D-Ala-D-Ala):undecaprenyl- (rxn03904), EC 2.7.8.13
   Undecaprenylphosphate + UDP-N-acetylmuramoyl-L-alanyl-D-glutamyl-6-carboxy-L-lysyl-D-alanyl- D-alanine <=> UMP + Undecaprenyl-diphospho-N-acetylmuramoyl-L-alanyl-D-glutamyl-meso-2-6-diaminopimeloyl-D-alanyl-D-alanine  (cytosol)

5. UDP-N-acetylglucosamine-N-acetylmuramyl-(pentapeptide)pyrophosphoryl-undecaprenol N-acetylglucosamine transferase (rxn03408), EC 2.4.1.227
   UDP-N-acetylglucosamine + Undecaprenyl-diphospho-N-acetylmuramoyl-L-alanyl-D-glutamyl-meso-2-6-diaminopimeloyl-D-alanyl-D-alanine <=> UDP + Undecaprenyl-diphospho-N-acetylmuramoyl--N-acetylglucosamine-L-ala-D-glu-meso-2-6-diaminopimeloyl-D-ala-D-ala  (cytosol)

6. UDP-N-acetylglucosamine-N-acetylmuramyl-(pentapeptide)pyrophosphoryl-undecaprenol N-acetylglucosamine transferase (rxn03933), EC 2.4.1.227
   UDP-N-acetylglucosamine + MurAc(oyl-L-Ala-D-gamma-Glu-L-Lys-D-Ala-D-Ala)-diphospho- undecaprenol <=> UDP + Undecaprenyl-diphospho-N-acetylmuramoyl-(N-acetylglucosamine)-L-alanyl-gamma-D-glutamyl-L-lysyl-D-alanyl-D-alanine  (cytosol)

7. Undecaprenyl-diphospho-N-acetylmuramoyl-(N-acetylglucosamine)- (rxn03407), EC 6.3.1.2
   ATP + NH3 + Undecaprenyl-diphospho-N-acetylmuramoyl-(N-acetylglucosamine)-L-alanyl-gamma-D-glutamyl-L-lysyl-D-alanyl-D-alanine => ADP + Phosphate + H+ + Undecaprenyl-diphospho-N-acetylmuramoyl-(N-acetylglucosamine)-L-alanyl-D-isoglutaminyl-L-lysyl-D-alanyl-D-alanine  (cytosol)

8. Undecaprenyl-diphosphate phosphohydrolase (rxn03901), EC 3.6.1.27
   H2O + Bactoprenyl diphosphate => Phosphate + H+ + Undecaprenylphosphate  (cytosol)